One subsystem of GCA_900447045.1 (dienerlab/2026_strain_course), a genome-scale metabolic model of an organism or community that the file does not name: 3 reactions and 2 genes.

1. UDPglucose 4-epimerase, EC 5.1.3.2
   UDP-glucose <-> UDP-galactose  (cytosol)
   Genes: UAWH01000005_1_132 or UAWH01000005_1_734

2. UDP-N-acetyl-D-glucosamine 4-epimerase, EC 5.1.3.7
   UDP-N-acetylglucosamine <-> UDP-N-acetyl-D-galactosamine  (cytosol)
   Genes: UAWH01000005_1_132 or UAWH01000005_1_734

3. dTDPglucose 4-epimerase, EC 5.1.3.2
   dTDPglucose <-> dTDP-galactose  (cytosol)
   Genes: UAWH01000005_1_132 or UAWH01000005_1_734

Genes: UAWH01000005_1_132, UAWH01000005_1_734

Subsystem: mycolyl-arabinogalactan-peptidoglycan complex biosynthesis